Automatically generated from KEGG database (eljungqvist/eciGEL): Purine metabolism, Alanine, aspartate and glutamate metabolism
Organism: an organism or community that the file does not name
3 reactions and 3 genes.

reaction | equation | compartment | EC | gene rule | PMID
5-phosphoribosylamine:diphosphate phospho-alpha-D-ribosyltransferase (glutamate-amidating) | H2O + L-Glutamine + 5-Phospho-alpha-D-ribose 1-diphosphate → Diphosphate + L-Glutamate + 5-Phosphoribosylamine | cytosol | 2.4.2.14 | IB49_11735 | -
IMP:L-aspartate ligase (GDP-forming) | GTP + L-Aspartate + IMP → Orthophosphate + GDP + 2 H+ + N6-(1,2-Dicarboxyethyl)-AMP | cytosol | 6.3.4.4 | IB49_10010 | -
N6-(1,2-dicarboxyethyl)AMP AMP-lyase (fumarate-forming) | N6-(1,2-Dicarboxyethyl)-AMP ⇌ AMP + Fumarate | cytosol | 4.3.2.2 | IB49_11710 | -